# Cardiolipin Biosynthesis CL(i-13:0/a-17:0/i-13:0/i-13:0)[rac] (PW577886)

Organism: Bos taurus
Category: Metabolic
Propagated by homology from PW374155

## Description
Cardiolipin (CL) is an important component of the inner mitochondrial membrane where it constitutes about 20% of the total lipid composition. It is essential for the optimal function of numerous enzymes that are involved in mitochondrial energy metabolism (Wikipedia). Cardiolipin biosynthesis occurs mainly in the mitochondria, but there also exists an alternative synthesis route for CDP-diacylglycerol that takes place in the endoplasmic reticulum. This second route may supplement this pathway. All membrane-localized enzymes are coloured dark green in the image. First, dihydroxyacetone phosphate (or glycerone phosphate) from glycolysis is used by the cytosolic enzyme glycerol-3-phosphate dehydrogenase [NAD(+)] to synthesize sn-glycerol 3-phosphate. Second, the mitochondrial outer membrane enzyme glycerol-3-phosphate acyltransferase esterifies an acyl-group to the sn-1 position of sn-glycerol 3-phosphate to form 1-acyl-sn-glycerol 3-phosphate (lysophosphatidic acid or LPA). Third, the enzyme 1-acyl-sn-glycerol-3-phosphate acyltransferase converts LPA into phosphatidic acid (PA or 1,2-diacyl-sn-glycerol 3-phosphate) by esterifying an acyl-group to the sn-2 position of the glycerol backbone. PA is then transferred to the inner mitochondrial membrane to continue cardiolipin synthesis. Fourth, magnesium-dependent phosphatidate cytidylyltransferase catalyzes the conversion of PA into CDP-diacylglycerol. Fifth, CDP-diacylglycerol--glycerol-3-phosphate 3-phosphatidyltransferase synthesizes phosphatidylglycerophosphate (PGP). Sixth, phosphatidylglycerophosphatase and protein-tyrosine phosphatase dephosphorylates PGP to form phosphatidylglycerol (PG). Last, cardiolipin synthase catalyzes the synthesis of cardiolipin by transferring a phosphatidyl group from a second CDP-diacylglycerol to PG. It requires a divalent metal cation cofactor.

## Reactions among these elements
1. Dihydroxyacetone phosphate + NADH => Glycerol 3-phosphate + NAD; enzyme: Glycerol-3-phosphate dehydrogenase [NAD(+)], cytoplasmic (GPD1)
2. Isotridecanoyl-CoA + Glycerol 3-phosphate => Coenzyme A + LysoPA(i-13:0/0:0); enzyme: Glycerol-3-phosphate acyltransferase
3. LysoPA(i-13:0/0:0) + Anteisoheptadecanoyl-CoA => PA(i-13:0/a-17:0) + Coenzyme A; enzyme: 1-Acyl-sn-glycerol-3-phosphate acyltransferase epsilon
4. Cytidine triphosphate + PA(i-13:0/a-17:0) => Pyrophosphate + CDP-DG(i-13:0/a-17:0); enzyme: Phosphatidate cytidylyltransferase 2
5. CDP-DG(i-13:0/a-17:0) + Glycerol 3-phosphate => PGP(i-13:0/a-17:0) + Cytidine monophosphate; enzyme: CDP-diacylglycerol--glycerol-3-phosphate 3-phosphatidyltransferase, mitochondrial

## Proteins
Glycerol-3-phosphate dehydrogenase [NAD(+)], cytoplasmic (GPD1, Q5EA88); Glycerol-3-phosphate dehydrogenase [NAD(+)], cytoplasmic (GPD1, Q2HJE6); Phosphatidate cytidylyltransferase 2 (CDS2, A0JNC1); CDP-diacylglycerol--glycerol-3-phosphate 3-phosphatidyltransferase, mitochondrial (PGS1, Q2KJ28); Glycerol-3-phosphate acyltransferase; 1-Acyl-sn-glycerol-3-phosphate acyltransferase epsilon; Phosphatidylglycerophosphatase and protein-tyrosine phosphatase 1; Cardiolipin synthase

## Genes in the diagram
GPAM, AGPAT4, PTPMT1, CRLS1

## Metabolites
Anteisoheptadecanoyl-CoA; CDP-DG(i-13:0/a-17:0); CDP-DG(i-13:0/i-13:0); Coenzyme A; Cytidine monophosphate; Cytidine triphosphate; Dihydroxyacetone phosphate; Glycerol 3-phosphate; Hydrogen Ion; Isotridecanoyl-CoA; LysoPA(i-13:0/0:0); NAD; NADH; PA(i-13:0/a-17:0); PG(16:0/16:0); PGP(i-13:0/a-17:0); Phosphate; Pyrophosphate; Water